One subsystem of Lactobacillus rhamnosus LRHMDP2 (Tjmoutinho/Lactobacillus), a genome-scale metabolic model of Lacticaseibacillus rhamnosus LRHMDP2: 6 reactions and 1 gene.
The model file names no subsystems; reactions are grouped by the subsystem or pathway that their identifiers have in BiGG, VMH, KEGG or MetaCyc, so a group may be only a fragment of its pathway.

1. Hexanoyl-CoA:acetyl-CoA C-acyltransferase, EC 2.3.1.16
   Acetyl-CoA + Hexanoyl-CoA <=> CoA + 3-Oxooctanoyl-CoA  (cytosol)
   Genes: 1203258_._5_._peg_._2594

2. Octanoyl-CoA:acetyl-CoA C-acyltransferase, EC 2.3.1.16
   Acetyl-CoA + Octanoyl-CoA <=> CoA + 3-Oxodecanoyl-CoA  (cytosol)
   Genes: 1203258_._5_._peg_._2594

3. myristoyl-CoA:acetylCoA C-myristoyltransferase, EC 2.3.1.155, 2.3.1.16
   Acetyl-CoA + Myristoyl-CoA <=> CoA + 3-Oxopalmitoyl-CoA  (cytosol)
   Genes: 1203258_._5_._peg_._2594

4. Decanoyl-CoA:acetyl-CoA C-acyltransferase, EC 2.3.1.16
   Acetyl-CoA + Decanoyl-CoA <=> CoA + 3-Oxododecanoyl-CoA  (cytosol)
   Genes: 1203258_._5_._peg_._2594

5. butanoyl-CoA:acetyl-CoA C-butanoyltransferase, EC 2.3.1.16, 2.3.1.9
   Acetyl-CoA + Butyryl-CoA <=> CoA + 3-Oxohexanoyl-CoA  (cytosol)
   Genes: 1203258_._5_._peg_._2594 or 1203258_._5_._peg_._2594

6. Lauroyl-CoA:acetyl-CoA C-acyltransferase, EC 2.3.1.16
   Acetyl-CoA + Lauroyl-CoA <=> CoA + 3-Oxotetradecanoyl-CoA  (cytosol)
   Genes: 1203258_._5_._peg_._2594

Subsystem: Fatty acid elongation